# De Novo Triacylglycerol Biosynthesis TG(20:0/13:0/a-25:0) (SMP0033638, PW034540)

Organism: Homo sapiens
Category: Metabolic

## Description
A triglyceride (TG, triacylglycerol, TAG, or triacylglyceride) is an ester derived from glycerol and three fatty acids. Triglycerides are the main constituents of body fat in humans and other animals, as well as vegetable fat. They are also present in the blood to enable the bidirectional transference of adipose fat and blood glucose from the liver, and are a major component of human skin oils. (Wikipedia) De novo biosynthesis of triglycerides is also known as the phosphatidic acid pathway, and it is mainly associated with the liver and adipose tissue. All membrane-localized enzymes are coloured dark green in the image. First, dihydroxyacetone phosphate (or glycerone phosphate) from glycolysis is used by the cytosolic enzyme glycerol-3-phosphate dehydrogenase [NAD(+)] to synthesize sn-glycerol 3-phosphate. Second, the mitochondrial outer membrane enzyme glycerol-3-phosphate acyltransferase esterifies an acyl-group to the sn-1 position of sn-glycerol 3-phosphate to form 1-acyl-sn-glycerol 3-phosphate (lysophosphatidic acid or LPA). The next three steps are localized to the endoplasmic reticulum membrane. The enzyme 1-acyl-sn-glycerol-3-phosphate acyltransferase converts LPA into phosphatidic acid (1,2-diacyl-sn-glycerol 3-phosphate) by esterifying an acyl-group to the sn-2 position of the glycerol backbone. Next, magnesium-dependent phosphatidate phosphatase catalyzes the conversion of phosphatidic acid into diacylglycerol. Last, the enzyme diacylglycerol O-acyltransferase synthesizes triacylglycerol from diacylglycerol and a fatty acyl-CoA.

## Proteins
Glycerol-3-phosphate acyltransferase 1, mitochondrial (GPAM, Q9HCL2); Glycerol-3-phosphate dehydrogenase [NAD(+)], cytoplasmic (GPD1, P21695); 1-acyl-sn-glycerol-3-phosphate acyltransferase alpha (AGPAT1, Q99943); Diacylglycerol O-acyltransferase 1 (DGAT1, O75907); Phosphatidate phosphatase LPIN1 (LPIN1, Q14693)

## Metabolites
Anteisopentacosanoyl-CoA; Coenzyme A; DG(20:0/13:0/0:0); Dihydroxyacetone phosphate; Eicosanoyl-CoA; Glycerol 3-phosphate; Hydrogen Ion; LPA(20:0/0:0); NAD; NADH; PA(20:0/13:0); Phosphate; TG(20:0/13:0/a-25:0); Tridecanoyl-CoA; Water

## Reactions
1. NADH + Dihydroxyacetone phosphate + Hydrogen Ion => NAD + Glycerol 3-phosphate; catalysed by Glycerol-3-phosphate dehydrogenase [NAD(+)], cytoplasmic (GPD1)
2. Eicosanoyl-CoA + Glycerol 3-phosphate => Coenzyme A + LPA(20:0/0:0); catalysed by Glycerol-3-phosphate acyltransferase 1, mitochondrial (GPAM)
3. LPA(20:0/0:0) + Tridecanoyl-CoA => Coenzyme A + PA(20:0/13:0); catalysed by 1-acyl-sn-glycerol-3-phosphate acyltransferase alpha (AGPAT1)
4. Water + PA(20:0/13:0) => Phosphate + DG(20:0/13:0/0:0); catalysed by Phosphatidate phosphatase LPIN1 (LPIN1)
5. Anteisopentacosanoyl-CoA + DG(20:0/13:0/0:0) => Coenzyme A + TG(20:0/13:0/a-25:0); catalysed by Diacylglycerol O-acyltransferase 1 (DGAT1)

## Linked pathways
Glycolysis via Dihydroxyacetone phosphate

## References
PMID 18238778, PMID 21873652, PMID 16214399, PMID 8944226, PMID 24549054, PMID 7772607, PMID 14702039, PMID 17974005